A KEGG organism pathway
Organism: Haemophilus influenzae Hi375 (Prokaryotes > Bacteria > other Gammaproteobacteria > Haemophilus)
The steps and any description are KEGG's general ones. This genome's genes are matched to them by orthology.

[Reactions]
UDP-N-acetyl-alpha-D-glucosamine => UDP-N-acetyl-3-(1-carboxyvinyl)-D-glucosamine. Phosphoenolpyruvate + UDP-N-acetyl-alpha-D-glucosamine <=> UDP-N-acetyl-3-(1-carboxyvinyl)-D-glucosamine + Orthophosphate (R00660, EC 2.5.1.7). Catalysed by UDP-N-acetylglucosamine 1-carboxyvinyltransferase: NF38_08705.
UDP-N-acetyl-3-(1-carboxyvinyl)-D-glucosamine => UDP-N-acetylmuramate. UDP-N-acetylmuramate + NAD+ <=> UDP-N-acetyl-3-(1-carboxyvinyl)-D-glucosamine + NADH + H+ (R03191, EC 1.3.1.98). Catalysed by UDP-N-acetylmuramate dehydrogenase: murB (NF38_04060).
UDP-N-acetylmuramate => UDP-N-acetylmuramoyl-L-alanine. ATP + UDP-N-acetylmuramate + L-Alanine <=> ADP + Orthophosphate + UDP-N-acetylmuramoyl-L-alanine (R03193, EC 6.3.2.8). Catalysed by UDP-N-acetylmuramate--alanine ligase: murC (NF38_08440).
UDP-N-acetylmuramoyl-L-alanine => UDP-N-acetylmuramoyl-L-alanyl-D-glutamate. ATP + UDP-N-acetylmuramoyl-L-alanine + D-Glutamate <=> ADP + Orthophosphate + UDP-N-acetylmuramoyl-L-alanyl-D-glutamate (R02783, EC 6.3.2.9). Catalysed by UDP-N-acetylmuramoylalanine--D-glutamate ligase: murD (NF38_08455).
UDP-N-acetylmuramoyl-L-alanyl-gamma-D-glutamyl-L-lysine + D-Alanyl-D-alanine => UDPMurNAc(oyl-L-Ala-D-gamma-Glu-L-Lys-D-Ala-D-Ala). ATP + UDP-N-acetylmuramoyl-L-alanyl-gamma-D-glutamyl-L-lysine + D-Alanyl-D-alanine <=> ADP + Orthophosphate + UDPMurNAc(oyl-L-Ala-D-gamma-Glu-L-Lys-D-Ala-D-Ala) (R04573, EC 6.3.2.10). Catalysed by UDP-N-acetylmuramoyl-tripeptide--D-alanyl-D-alanine ligase: murF (NF38_08465).
UDPMurNAc(oyl-L-Ala-D-gamma-Glu-L-Lys-D-Ala-D-Ala) + di-trans,poly-cis-Undecaprenyl phosphate => MurAc(oyl-L-Ala-D-gamma-Glu-L-Lys-D-Ala-D-Ala)-diphospho-undecaprenol. UDPMurNAc(oyl-L-Ala-D-gamma-Glu-L-Lys-D-Ala-D-Ala) + di-trans,poly-cis-Undecaprenyl phosphate <=> UMP + MurAc(oyl-L-Ala-D-gamma-Glu-L-Lys-D-Ala-D-Ala)-diphospho-undecaprenol (R05629, EC 2.7.8.13). Catalysed by phospho-N-acetylmuramoyl-pentapeptide-transferase: mraY (NF38_08460).
MurAc(oyl-L-Ala-D-gamma-Glu-L-Lys-D-Ala-D-Ala)-diphospho-undecaprenol => Undecaprenyl-diphospho-N-acetylmuramoyl-(N-acetylglucosamine)-L-alanyl-gamma-D-glutamyl-L-lysyl-D-alanyl-D-alanine. MurAc(oyl-L-Ala-D-gamma-Glu-L-Lys-D-Ala-D-Ala)-diphospho-undecaprenol + UDP-N-acetyl-alpha-D-glucosamine <=> Undecaprenyl-diphospho-N-acetylmuramoyl-(N-acetylglucosamine)-L-alanyl-gamma-D-glutamyl-L-lysyl-D-alanyl-D-alanine + UDP (R05662, EC 2.4.1.227). Catalysed by UDP-N-acetylglucosamine--N-acetylmuramyl-(pentapeptide) pyrophosphoryl-undecaprenol N-acetylglucosamine transferase: NF38_08445.
UDP-N-acetylmuramoyl-L-alanyl-D-glutamate => UDP-N-acetylmuramoyl-L-alanyl-gamma-D-glutamyl-meso-2,6-diaminopimelate. ATP + UDP-N-acetylmuramoyl-L-alanyl-D-glutamate + meso-2,6-Diaminoheptanedioate <=> ADP + Orthophosphate + UDP-N-acetylmuramoyl-L-alanyl-gamma-D-glutamyl-meso-2,6-diaminopimelate (R02788, EC 6.3.2.13). Catalysed by UDP-N-acetylmuramoyl-L-alanyl-D-glutamate--2,6-diaminopimelate ligase: NF38_08470.
UDP-N-acetylmuramoyl-L-alanyl-gamma-D-glutamyl-meso-2,6-diaminopimelate + D-Alanyl-D-alanine => UDP-N-acetylmuramoyl-L-alanyl-D-glutamyl-6-carboxy-L-lysyl-D-alanyl-D-alanine. ATP + UDP-N-acetylmuramoyl-L-alanyl-gamma-D-glutamyl-meso-2,6-diaminopimelate + D-Alanyl-D-alanine <=> ADP + Orthophosphate + UDP-N-acetylmuramoyl-L-alanyl-D-glutamyl-6-carboxy-L-lysyl-D-alanyl-D-alanine (R04617, EC 6.3.2.10). Catalysed by UDP-N-acetylmuramoyl-tripeptide--D-alanyl-D-alanine ligase: murF.
UDP-N-acetylmuramoyl-L-alanyl-D-glutamyl-6-carboxy-L-lysyl-D-alanyl-D-alanine + di-trans,poly-cis-Undecaprenyl phosphate => Undecaprenyl-diphospho-N-acetylmuramoyl-L-alanyl-D-glutamyl-meso-2,6-diaminopimeloyl-D-alanyl-D-alanine. UDP-N-acetylmuramoyl-L-alanyl-D-glutamyl-6-carboxy-L-lysyl-D-alanyl-D-alanine + di-trans,poly-cis-Undecaprenyl phosphate <=> UMP + Undecaprenyl-diphospho-N-acetylmuramoyl-L-alanyl-D-glutamyl-meso-2,6-diaminopimeloyl-D-alanyl-D-alanine (R05630, EC 2.7.8.13). Catalysed by phospho-N-acetylmuramoyl-pentapeptide-transferase: mraY.
Undecaprenyl-diphospho-N-acetylmuramoyl-L-alanyl-D-glutamyl-meso-2,6-diaminopimeloyl-D-alanyl-D-alanine => Undecaprenyl-diphospho-N-acetylmuramoyl-(N-acetylglucosamine)-L-alanyl-D-glutamyl-meso-2,6-diaminopimeloyl-D-alanyl-D-alanine. Undecaprenyl-diphospho-N-acetylmuramoyl-L-alanyl-D-glutamyl-meso-2,6-diaminopimeloyl-D-alanyl-D-alanine + UDP-N-acetyl-alpha-D-glucosamine <=> Undecaprenyl-diphospho-N-acetylmuramoyl-(N-acetylglucosamine)-L-alanyl-D-glutamyl-meso-2,6-diaminopimeloyl-D-alanyl-D-alanine + UDP (R05032, EC 2.4.1.227). Catalysed by UDP-N-acetylglucosamine--N-acetylmuramyl-(pentapeptide) pyrophosphoryl-undecaprenol N-acetylglucosamine transferase: NF38_08445.
UDP-N-acetyl-3-(1-carboxyvinyl)-D-glucosamine => UDP-N-acetylmuramate. UDP-N-acetylmuramate + NADP+ <=> UDP-N-acetyl-3-(1-carboxyvinyl)-D-glucosamine + NADPH + H+ (R03192, EC 1.3.1.98). Catalysed by UDP-N-acetylmuramate dehydrogenase: murB.
D-Alanine <=> D-Alanyl-D-alanine. ATP + 2 D-Alanine <=> ADP + Orthophosphate + D-Alanyl-D-alanine (R01150, EC 6.3.2.4). Catalysed by D-alanine-D-alanine ligase: NF38_08435.
trans,trans-Farnesyl diphosphate => di-trans,poly-cis-Undecaprenyl diphosphate. trans,trans-Farnesyl diphosphate + 8 Isopentenyl diphosphate <=> di-trans,poly-cis-Undecaprenyl diphosphate + 8 Diphosphate (R06447, EC 2.5.1.31). Catalysed by undecaprenyl diphosphate synthase: NF38_00375.

[Other genes on the map]
NF38_00785: peptidoglycan transglycosylase [K03814; EC 2.4.99.28]
NF38_02870: penicillin-binding protein [K05366; EC 2.4.99.28, 3.4.16.4]
mrcB (NF38_05610): bifunctional glycosyl transferase/transpeptidase [K05365; EC 2.4.99.28, 3.4.16.4]
NF38_05325: penicillin-binding protein 2 [K05515; EC 3.4.16.4]
NF38_08475: peptidoglycan synthase [K03587; EC 3.4.16.4]
NF38_05340: D-alanyl-D-alanine carboxypeptidase [K07258; EC 3.4.16.4]
NF38_07230: D-alanyl-D-alanine carboxypeptidase [K07259; EC 3.4.16.4, 3.4.21.-]

Name of this pathway: Peptidoglycan biosynthesis - Haemophilus influenzae Hi375
KEGG pathway hih00550
Class: Metabolism > Glycan biosynthesis and metabolism
